VITAMIN B2 METABOLISM in an organism or community that the file does not name
Subsystem of model (LewisLabUCSD/iCHO3K), a genome-scale metabolic model of an organism or community that the file does not name. It holds 7 reactions and 10 genes.

- H2O + Flavin adenine dinucleotide oxidized => 2 proton + AMP(2-) + FMN in the extracellular space. FAD diphosphatase (EC 3.6.1.18, 3.6.1.9), encoded by 100750518.
- O2 + 4 proton + 4 Fe2+ => 2 H2O + 4 Fe3+ in the cytosol. ferroxidase (EC 1.16.3.1), encoded by (100753849) or (100753439) or (100689102 and (100753846 or 100764157)).
- H2O + Flavin adenine dinucleotide oxidized => 2 proton + AMP(2-) + FMN in the cytosol. FAD diphosphatase (EC 3.6.1.18, 3.6.1.9), encoded by 100750518.
- H2O + FMN => hydrogenphosphate + Riboflavin in the cytosol. acid phosphatase (FMN) (EC 3.1.3.102, 3.1.3.2), encoded by (100773599) or (100763644).
- ATP(4-) + Riboflavin => proton + ADP(3-) + FMN in the cytosol. riboflavin kinase (EC 2.7.1.26), encoded by 100767410.
- proton + ATP(4-) + FMN => Diphosphate(3-) + Flavin adenine dinucleotide oxidized in the cytosol. FMN adenylyltransferase (EC 2.7.7.2), encoded by 100774575.
- proton + NADH(2-) + Flavin adenine dinucleotide oxidized <=> NAD(1-) + Flavin adenine dinucleotide reduced in the cytosol. RE3347, no gene assigned.

Genes: 100773599, 100763644, 100750518, 100753849, 100753439, 100689102, 100753846, 100764157, 100767410, 100774575